lane122s000540_bin.2.p (franciscozorrilla/soil_auxo): Purine and Pyrimidine Biosynthesis
Organism: an organism or community that the file does not name
22 reactions and 21 genes.
The model file names no subsystems; reactions are grouped by the subsystem or pathway that their identifiers have in BiGG, VMH, KEGG or MetaCyc, so a group may be only a fragment of its pathway.

1. Aspartate carbamoyltransferase (ASPCT), EC 2.1.3.2
   L-Aspartate + Carbamoyl phosphate => N-Carbamoyl-L-aspartate + H+ + Phosphate  (cytosol)
   Genes: NODE_1_length_1058893_cov_77_315366_349
   Rhea 20013, 20014; KEGG R01397; MetaNetX MNXR96080

2. Dihydroorotase (DHORTS), EC 3.5.2.3
   (S)-Dihydroorotate + H2O <=> N-Carbamoyl-L-aspartate + H+  (cytosol)
   Genes: NODE_1_length_1058893_cov_77_315366_348
   Rhea 24296, 24297; KEGG R01993; MetaNetX MNXR97428

3. CTP synthase (glutamine) (CTPS2), EC 6.3.4.2
   ATP + L-Glutamine + H2O + UTP => ADP + CTP + L-Glutamate + 2 H+ + Phosphate  (cytosol)
   Genes: NODE_3_length_989594_cov_103_351941_356
   Rhea 26426, 26427; KEGG R00573; MetaNetX MNXR96945

4. Dihydoorotic acid dehydrogenase  irreversible (DHORDi), EC 1.3.99.11
   (S)-Dihydroorotate + O2 => Hydrogen peroxide + Orotate  (cytosol)
   Genes: NODE_1_length_1058893_cov_77_315366_344 and NODE_1_length_1058893_cov_77_315366_345
   Rhea 15441, 15442; MetaNetX MNXR97426

5. Orotate phosphoribosyltransferase (ORPT), EC 2.4.2.10
   Orotidine 5'-phosphate + Diphosphate <=> Orotate + 5-Phospho-alpha-D-ribose 1-diphosphate  (cytosol)
   Genes: NODE_1_length_1058893_cov_77_315366_342
   Rhea 10380, 10381; KEGG R01870; MetaNetX MNXR102231

6. Glutamine phosphoribosyldiphosphate amidotransferase (GLUPRT), EC 2.4.2.14
   L-Glutamine + H2O + 5-Phospho-alpha-D-ribose 1-diphosphate => L-Glutamate + Diphosphate + 5-Phospho-beta-D-ribosylamine  (cytosol)
   Genes: NODE_5_length_308367_cov_102_407451_61
   Rhea 14905, 14906; KEGG R01072; MetaNetX MNXR100287

7. Phosphoribosylglycinamide synthase (PRAGSr), EC 6.3.4.13
   ATP + Glycine + 5-Phospho-beta-D-ribosylamine <=> ADP + N1-(5-Phospho-D-ribosyl)glycinamide + H+ + Phosphate  (cytosol)
   Genes: NODE_5_length_308367_cov_102_407451_65
   KEGG R04144; MetaNetX MNXR103139

8. Phosphoribosylglycinamide formyltransferase (GARFT), EC 2.1.2.2
   10-Formyltetrahydrofolate + N1-(5-Phospho-D-ribosyl)glycinamide <=> N2-Formyl-N1-(5-phospho-D-ribosyl)glycinamide + H+ + 5,6,7,8-Tetrahydrofolate  (cytosol)
   Genes: NODE_5_length_308367_cov_102_407451_63
   Rhea 15053, 15054; KEGG R04325; MetaNetX MNXR99623

9. Phosphoribosylformylglycinamidine synthase (PRFGS), EC 6.3.5.3
   ATP + N2-Formyl-N1-(5-phospho-D-ribosyl)glycinamide + L-Glutamine + H2O => ADP + 2-(Formamido)-N1-(5-phospho-D-ribosyl)acetamidine + L-Glutamate + 2 H+ + Phosphate  (cytosol)
   Genes: NODE_5_length_308367_cov_102_407451_198
   Rhea 17129, 17130; MetaNetX MNXR138721

10. Phosphoribosylaminoimidazolecarboxamide formyltransferase (AICART), EC 2.1.2.3
   10-Formyltetrahydrofolate + 5-Amino-1-(5-Phospho-D-ribosyl)imidazole-4-carboxamide <=> 5-Formamido-1-(5-phospho-D-ribosyl)imidazole-4-carboxamide + 5,6,7,8-Tetrahydrofolate  (cytosol)
   Genes: NODE_5_length_308367_cov_102_407451_64
   Rhea 22192, 22193; KEGG R04560; MetaNetX MNXR95639

11. IMP cyclohydrolase (IMPC), EC 2.1.2.3, 3.5.4.10
   H2O + IMP <=> 5-Formamido-1-(5-phospho-D-ribosyl)imidazole-4-carboxamide  (cytosol)
   Genes: NODE_5_length_308367_cov_102_407451_64
   Rhea 18445, 18446; KEGG R01127; MetaNetX MNXR100783

12. GAR transformylase-T (GART), EC 2.1.2.-
   ATP + Formate + N1-(5-Phospho-D-ribosyl)glycinamide => ADP + N2-Formyl-N1-(5-phospho-D-ribosyl)glycinamide + H+ + Phosphate  (cytosol)
   Genes: NODE_4_length_438436_cov_103_358991_359
   Rhea 24829, 24830; KEGG R06974; MetaNetX MNXR100042

13. Orotidine-5'-phosphate decarboxylase (OMPDC), EC 4.1.1.23
   H+ + Orotidine 5'-phosphate => CO2 + UMP  (cytosol)
   Genes: NODE_1_length_1058893_cov_77_315366_343
   Rhea 11596, 11597; KEGG R00965; MetaNetX MNXR102190

14. Phosphoribosylaminoimidazolesuccinocarboxamide synthase (PRASCSi), EC 6.3.2.6
   5-amino-1-(5-phospho-D-ribosyl)imidazole-4-carboxylate + L-Aspartate + ATP => (S)-2-[5-Amino-1-(5-phospho-D-ribosyl)imidazole-4-carboxamido]succinate + ADP + H+ + Phosphate  (cytosol)
   Genes: NODE_5_length_308367_cov_102_407451_57
   Rhea 22628, 22629; KEGG R04591; MetaNetX MNXR108987

15. Adenylosuccinate lyase (ADSL2r), EC 4.3.2.2
   (S)-2-[5-Amino-1-(5-phospho-D-ribosyl)imidazole-4-carboxamido]succinate <=> 5-Amino-1-(5-Phospho-D-ribosyl)imidazole-4-carboxamide + Fumarate  (cytosol)
   Genes: NODE_5_length_308367_cov_102_407451_56
   Rhea 23920, 23921; KEGG R04559; MetaNetX MNXR108966

16. Adenylsuccinate lyase (ADSL1r), EC 4.3.2.2
   N6-(1,2-Dicarboxyethyl)-AMP <=> AMP + Fumarate  (cytosol)
   Genes: NODE_5_length_308367_cov_102_407451_56
   Rhea 16853, 16854; KEGG R01083; MetaNetX MNXR95493

17. YUMP synthetase (YUMPS)
   Alpha-D-Ribose 5-phosphate + Uracil <=> H2O + Pseudouridine 5 phosphate  (cytosol)
   MetaNetX MNXR103310

18. Adenylosuccinate synthase (ADSS), EC 6.3.4.4
   L-Aspartate + GTP + IMP => N6-(1,2-Dicarboxyethyl)-AMP + GDP + 2 H+ + Phosphate  (cytosol)
   Genes: NODE_3_length_989594_cov_103_351941_23
   Rhea 15753, 15754; KEGG R01135; MetaNetX MNXR95495

19. Guanylate kinase  GMPdATP (GK2), EC 2.7.4.8
   DATP + GMP <=> DADP + GDP  (cytosol)
   Genes: NODE_1_length_1058893_cov_77_315366_329
   MetaNetX MNXR100145

20. GMP reductase (GMPR), EC 1.7.1.7
   GMP + 2 H+ + NADPH => IMP + NADP+ + Ammonium  (cytosol)
   Genes: NODE_3_length_989594_cov_103_351941_865
   Rhea 17185, 17186; KEGG R01134; MetaNetX MNXR100382

21. IMP dehydrogenase (IMPD), EC 1.1.1.205
   H2O + IMP + NAD+ => H+ + NADH + Xanthosine 5'-phosphate  (cytosol)
   Genes: NODE_1_length_1058893_cov_77_315366_999 or NODE_8_length_15566_cov_86_557815_15
   Rhea 11708, 11709; KEGG R01130; MetaNetX MNXR100830

22. GMP synthase (GMPS2), EC 6.3.5.2
   ATP + L-Glutamine + H2O + Xanthosine 5'-phosphate => AMP + L-Glutamate + GMP + 2 H+ + Diphosphate  (cytosol)
   Genes: NODE_5_length_308367_cov_102_407451_46
   Rhea 11680, 11681; KEGG R01231; MetaNetX MNXR100384